Sterol biosynthesis in Saccharomyces cerevisiae
Subsystem of Lahtvee2016 - Automatically generated model for S. cerevisiae - etoh60_1 (BioModels MODEL1511100006), a genome-scale metabolic model of Saccharomyces cerevisiae. It holds 30 reactions.

1. Mevalonate kinase (r1139), EC 2.7.1.36
   ATP + (R)-mevalonate -> ADP + (R)-5-phosphomevalonate  (cytosol)

2. Phosphomevalonate kinase (r1140), EC 2.7.4.2
   ATP + (R)-5-phosphomevalonate -> ADP + (R)-5-diphosphomevalonate  (cytosol)

3. Diphosphomevalonate decarboxylase (r1141), EC 4.1.1.33
   ATP + (R)-5-diphosphomevalonate -> ADP + isopentenyl diphosphate + CO2 + phosphate  (cytosol)

4. Dimethylallyltranstransferase (r1143), EC 2.5.1.1
   isopentenyl diphosphate + dimethylallyl diphosphate -> geranyl diphosphate + diphosphate  (cytosol)

5. Geranyltranstransferase (r1144), EC 2.5.1.10
   geranyl diphosphate + isopentenyl diphosphate -> 2-trans,6-trans-farnesyl diphosphate + diphosphate  (cytosol)

6. Squalene synthetase (ERG9_1_OLD), EC 2.5.1.21
   2 2-trans,6-trans-farnesyl diphosphate -> presqualene diphosphate + diphosphate  (cytosol)

7. Squalene synthetase (ERG9_2_OLD), EC 2.5.1.21
   NADPH + presqualene diphosphate -> NADP(+) + squalene + diphosphate  (cytosol)

8. 3-hydroxy-3-methylglutaryl-coenzyme A reductase 1 (r1138), EC 1.1.1.34
   2 NADP(+) + coenzyme A + (R)-mevalonate <-> 2 NADPH + (S)-3-hydroxy-3-methylglutaryl-CoA  (cytosol)

9. Hydroxymethylglutaryl-CoA synthase (r1137), EC 2.3.3.10
   coenzyme A + (S)-3-hydroxy-3-methylglutaryl-CoA <-> acetyl-CoA + acetoacetyl-CoA + H2O  (cytosol)

10. Squalene monooxygenase (ERG1_OLD), EC 1.14.13.132
   NADPH + squalene + O2 -> NADP(+) + (S)-2,3-epoxysqualene + H2O  (cytosol)

11. Lanosterol synthase (r1128), EC 5.4.99.7
   (S)-2,3-epoxysqualene -> lanosterol  (cytosol)

12. Cytochrome P450 51 (r1133), EC 1.14.13.70
   3 NADPH + lanosterol + 3 O2 -> 3 NADP(+) + 4,4-dimethylcholesta-8,14,24-trienol + formate + 4 H2O  (cytosol)

13. C-14 sterol reductase (ERG24_OLD), EC 1.3.1.70
   NADPH + 4,4-dimethylcholesta-8,14,24-trienol -> NADP(+) + 4,4-dimethylzymosterol  (cytosol)

14. C-4 methylsterol oxidase (ERG25_1_OLD), EC 1.14.13.72
   4,4-dimethylzymosterol + 3 O2 -> intermediate methylzymosterol I  (cytosol)

15. Sterol-4-alpha-carboxylate 3-dehydrogenase, decarboxylating (ERG26_1_OLD), EC 1.1.1.170
   intermediate methylzymosterol I -> CO2 + intermediate methylzymosterol II  (cytosol)

16. 3-keto-steroid reductase (ERG27_1_OLD), EC 1.1.1.270
   NADPH + intermediate methylzymosterol II -> NADP(+) + 4alpha-methylzymosterol  (cytosol)

17. C-4 methylsterol oxidase (ERG25_2_OLD), EC 1.14.13.72
   4alpha-methylzymosterol + 3 O2 -> intermediate zymosterol I  (cytosol)

18. Sterol-4-alpha-carboxylate 3-dehydrogenase, decarboxylating (ERG26_2_OLD), EC 1.1.1.170
   intermediate zymosterol I -> CO2 + intermediate zymosterol II  (cytosol)

19. 3-keto-steroid reductase (ERG27_2_OLD), EC 1.1.1.270
   NADPH + intermediate zymosterol II -> NADP(+) + zymosterol  (cytosol)

20. Sterol 24-C-methyltransferase (r1129), EC 2.1.1.41
   S-adenosyl-L-methionine + zymosterol -> S-adenosyl-L-homocysteine + fecosterol  (cytosol)

21. C-8 sterol isomerase (ERG2_OLD), EC 5.-.-.-
   fecosterol -> episterol  (cytosol)

22. C-5 sterol desaturase (r1130), EC 1.3.3.-
   NADPH + episterol + O2 -> NADP(+) + 2 H2O + 5,7,24(28)-ergostatrienol  (cytosol)

23. Cytochrome P450 61 (ERG5_OLD), EC 1.14.14.-
   NADPH + 5,7,24(28)-ergostatrienol -> NADP(+) + ergosta-5,7,22,24(28)-tetraen-3beta-ol  (cytosol)

24. Delta(24(24(1)))-sterol reductase (ERG4_OLD), EC 1.3.1.71
   NADPH + ergosta-5,7,22,24(28)-tetraen-3beta-ol -> NADP(+) + ergosterol  (cytosol)

25. Sterol O-acyltransferase (ARE1_OLD), EC 2.3.1.26
   ergosterol + acyl CoAs -> coenzyme A + ergosterol-ester  (cytosol)

26. Sterol esterase (YEH1_OLD), EC 3.1.1.13
   H2O + ergosterol-ester -> ergosterol + acyl acids  (cytosol)

27. Isopentenyl-diphosphate Delta-isomerase (r1142), EC 5.3.3.2
   isopentenyl diphosphate <-> dimethylallyl diphosphate  (cytosol)

28. Mevalonate kinase (ERG12_2_OLD), EC 2.7.1.36
   (R)-mevalonate + CTP -> (R)-5-phosphomevalonate + CDP  (cytosol)

29. Mevalonate kinase (ERG12_3_OLD), EC 2.7.1.36
   GTP + (R)-mevalonate -> GDP + (R)-5-phosphomevalonate  (cytosol)

30. Mevalonate kinase (ERG12_4_OLD), EC 2.7.1.36
   (R)-mevalonate + UTP -> (R)-5-phosphomevalonate + UDP  (cytosol)